Cardiolipin Biosynthesis CL(18:2(9Z,12Z)/18:0/22:5(7Z,10Z,13Z,16Z,19Z)/18:2(9Z,12Z)) (SMP0071225, PW072241)

Organism: Mus musculus
Category: Metabolic

Description:
Cardiolipin (CL) is an important component of the inner mitochondrial membrane where it constitutes about 20% of the total lipid composition. It is essential for the optimal function of numerous enzymes that are involved in mitochondrial energy metabolism (Wikipedia). Cardiolipin biosynthesis occurs mainly in the mitochondria, but there also exists an alternative synthesis route for CDP-diacylglycerol that takes place in the endoplasmic reticulum. This second route may supplement this pathway. All membrane-localized enzymes are coloured dark green in the image. First, dihydroxyacetone phosphate (or glycerone phosphate) from glycolysis is used by the cytosolic enzyme glycerol-3-phosphate dehydrogenase [NAD(+)] to synthesize sn-glycerol 3-phosphate. Second, the mitochondrial outer membrane enzyme glycerol-3-phosphate acyltransferase esterifies an acyl-group to the sn-1 position of sn-glycerol 3-phosphate to form 1-acyl-sn-glycerol 3-phosphate (lysophosphatidic acid or LPA). Third, the enzyme 1-acyl-sn-glycerol-3-phosphate acyltransferase converts LPA into phosphatidic acid (PA or 1,2-diacyl-sn-glycerol 3-phosphate) by esterifying an acyl-group to the sn-2 position of the glycerol backbone. PA is then transferred to the inner mitochondrial membrane to continue cardiolipin synthesis. Fourth, magnesium-dependent phosphatidate cytidylyltransferase catalyzes the conversion of PA into CDP-diacylglycerol. Fifth, CDP-diacylglycerol--glycerol-3-phosphate 3-phosphatidyltransferase synthesizes phosphatidylglycerophosphate (PGP). Sixth, phosphatidylglycerophosphatase and protein-tyrosine phosphatase dephosphorylates PGP to form phosphatidylglycerol (PG). Last, cardiolipin synthase catalyzes the synthesis of cardiolipin by transferring a phosphatidyl group from a second CDP-diacylglycerol to PG. It requires a divalent metal cation cofactor.

Steps:
1. NADH + Dihydroxyacetone phosphate + Hydrogen Ion => NAD + Glycerol 3-phosphate; catalysed by Glycerol-3-phosphate dehydrogenase [NAD(+)], cytoplasmic (Gpd1)
2. Linoleoyl-CoA + Glycerol 3-phosphate => Coenzyme A + LPA(18:2(9Z,12Z)/0:0); catalysed by Glycerol-3-phosphate acyltransferase 1, mitochondrial (Gpam)
3. Stearoyl-CoA + LPA(18:2(9Z,12Z)/0:0) => Coenzyme A + PA(18:2(9Z,12Z)/18:0); catalysed by 1-acyl-sn-glycerol-3-phosphate acyltransferase epsilon (Agpat5)
4. Transport: PA(18:2(9Z,12Z)/18:0) [Mitochondrial Outer Membrane] => PA(18:2(9Z,12Z)/18:0) [Mitochondrial Inner Membrane]
5. Cytidine triphosphate + PA(18:2(9Z,12Z)/18:0) => CDP-DG(18:2(9Z,12Z)/18:0) + Pyrophosphate; catalysed by Phosphatidate cytidylyltransferase 2 (Cds2); EC 2.7.7.41
6. CDP-DG(18:2(9Z,12Z)/18:0) + Glycerol 3-phosphate => Cytidine monophosphate + PGP(18:2(9Z,12Z)/18:0); catalysed by CDP-diacylglycerol--glycerol-3-phosphate 3-phosphatidyltransferase, mitochondrial (Pgs1); EC 2.7.8.5
7. Water + PGP(18:2(9Z,12Z)/18:0) => PG(18:2(9Z,12Z)/18:0) + Phosphate; catalysed by Phosphatidylglycerophosphatase and protein-tyrosine phosphatase 1 (Ptpmt1)
8. CDP-DG(22:5(7Z,10Z,13Z,16Z,19Z)/18:2(9Z,12Z)) + PG(18:2(9Z,12Z)/18:0) => Cytidine monophosphate + CL(18:2(9Z,12Z)/18:0/22:5(7Z,10Z,13Z,16Z,19Z)/18:2(9Z,12Z)); catalysed by Cardiolipin synthase (CMP-forming) (Crls1)

Linked pathways:
Glycolysis via Dihydroxyacetone phosphate

Proteins:
Glycerol-3-phosphate acyltransferase 1, mitochondrial (Gpam, Q61586); Phosphatidylglycerophosphatase and protein-tyrosine phosphatase 1 (Ptpmt1, Q66GT5); CDP-diacylglycerol--glycerol-3-phosphate 3-phosphatidyltransferase, mitochondrial (Pgs1, Q8BHF7); Phosphatidate cytidylyltransferase 2 (Cds2, Q99L43); 1-acyl-sn-glycerol-3-phosphate acyltransferase epsilon (Agpat5, Q9D1E8); Cardiolipin synthase (CMP-forming) (Crls1, Q80ZM8); Glycerol-3-phosphate dehydrogenase [NAD(+)], cytoplasmic (Gpd1, P13707)

Metabolites:
CDP-DG(18:2(9Z,12Z)/18:0); CDP-DG(22:5(7Z,10Z,13Z,16Z,19Z)/18:2(9Z,12Z)); CL(18:2(9Z,12Z)/18:0/22:5(7Z,10Z,13Z,16Z,19Z)/18:2(9Z,12Z)); Coenzyme A; Cytidine monophosphate; Cytidine triphosphate; Dihydroxyacetone phosphate; Glycerol 3-phosphate; Hydrogen Ion; LPA(18:2(9Z,12Z)/0:0); Linoleoyl-CoA; NAD; NADH; PA(18:2(9Z,12Z)/18:0); PG(18:2(9Z,12Z)/18:0); PGP(18:2(9Z,12Z)/18:0); Phosphate; Pyrophosphate; Stearoyl-CoA; Water